Caprolactam degradation in Brachyspira pilosicoli (strain ATCC BAA-1826 / 95/1000)
Subsystem of Path2Models BMID000000140433, a genome-scale metabolic model of Brachyspira pilosicoli (strain ATCC BAA-1826 / 95/1000). It holds 1 reaction and 5 genes.
The model assigns no subsystems; reactions are grouped by the KEGG pathway of their KEGG reaction, so a group may be only a fragment of its pathway. Arrows are two-way because the pipeline did not curate directions.

reaction | equation | compartment | EC | gene rule | PMID
MNXR60328_i: (S)-3-hydroxyacyl-CoA:NAD+ oxidoreductase | H(+) + NADH(2-) + 3-oxoadipyl-CoA(5-) <-> 3-hydroxyadipyl-CoA + NAD(+) | intracellular | 1.1.1.157, 1.1.1.35 | BP951000_RS03125 [BP951000_0636] or BP951000_RS03465 [BP951000_0707] or MetaCyc_GHZ5_635_MONOMER or MetaCyc_GHZ5_706_MONOMER or MetaCyc_GHZ5_707_MONOMER | -

Genes: BP951000_RS03125, BP951000_RS03465, MetaCyc_GHZ5_635_MONOMER, MetaCyc_GHZ5_706_MONOMER, MetaCyc_GHZ5_707_MONOMER